One subsystem of AGORA2 Enterococcus faecium HF50105, a genome-scale metabolic model of Enterococcus faecium HF50105, version 2.01: 10 reactions and 10 genes.

1. 1,4-beta-D-Glucan glucohydrolase, EC 3.2.1.21
   cellobiose + H2O → 2 D-glucose  (cytosol)
   Genes: SQY_RS10460 or SQY_RS06445 or SQY_RS13485 or SQY_RS04685

2. beta-glucosidase (methyl-alpha-D-glucoside), EC 3.2.1.21
   H2O + alpha-Methyl-D-glucoside ⇌ D-glucose + methanol  (cytosol)
   Genes: SQY_RS06445 or SQY_RS10460 or SQY_RS13485 or SQY_RS04685

3. beta-glucosidase, EC 3.2.1.21
   H2O + beta-Methylglucoside ⇌ D-glucose + methanol  (cytosol)
   Genes: SQY_RS04685 or SQY_RS10460 or SQY_RS06445 or SQY_RS13485

4. Maltose phosphorylase, EC 2.4.1.8
   Maltose + phosphate ⇌ beta D-Glucose 1-phosphate + D-glucose  (cytosol)
   Genes: (SQY_RS05085 or SQY_RS15610) and (SQY_RS05085 or SQY_RS15610)

5. alpha,alpha-Trehalose:orthophosphate beta-D-glucosyltransferase, EC 2.4.1.64
   phosphate + Trehalose ⇌ beta D-Glucose 1-phosphate + D-glucose  (cytosol)
   Genes: (SQY_RS05085 or SQY_RS15610) and (SQY_RS15610 or SQY_RS05085)

6. beta-fructofuranosidase, EC 3.2.1.26
   H2O + Sucrose 6-phosphate → D-Fructose + D-Glucose 6-phosphate  (cytosol)
   Genes: SQY_RS04450

7. Alpha-Glucosidase, EC 3.2.1.20
   H2O + Maltose → 2 D-glucose  (cytosol)
   Genes: SQY_RS08835

8. maltose-6-phosphate hydrolase, EC 3.2.1.122
   H2O + Maltose 6-phosphate → D-Glucose 6-phosphate + D-glucose  (cytosol)

9. maltose O-acetyltransferase, EC 2.3.1.79
   Acetyl-CoA + Maltose ⇌ Acetyl-maltose + CoA  (cytosol)
   Genes: SQY_RS04050

10. trehalose-6-phosphate hydrolase, EC 3.2.1.93
   H2O + alpha,alpha-Trehalose 6-phosphate → D-Glucose 6-phosphate + D-glucose  (cytosol)
   Genes: SQY_RS05275

Subsystem: Starch and sucrose metabolism